One subsystem of . (ModelSEED/MicrobiomeNotebooks), a genome-scale metabolic model of [Clostridium] hylemonae DSM 15053: 14 reactions and 37 genes.
The model file names no subsystems; reactions are grouped by the subsystem or pathway that their identifiers have in BiGG, VMH, KEGG or MetaCyc, so a group may be only a fragment of its pathway.

- 2-Keto-3-deoxy-6-phosphogluconate => Pyruvate + Glyceraldehyde3-phosphate in the cytosol. 2-dehydro-3-deoxy-D-gluconate-6-phosphate D-glyceraldehyde-3-phosphate-lyase (EC 4.1.2.-, 4.1.2.14), encoded by CNBDFB_01395 or CNBDFB_06515.
- 2-keto-3-deoxygluconate <=> Pyruvate + D-Glyceraldehyde in the cytosol. 2-dehydro-3-deoxy-D-gluconate D-glyceraldehyde-lyase (pyruvate-forming) (EC 4.1.2.-, 4.1.2.51), encoded by CNBDFB_01395 or CNBDFB_06515.
- Glyceraldehyde3-phosphate + Sedoheptulose7-phosphate <=> D-fructose-6-phosphate + D-Erythrose4-phosphate in the cytosol. sedoheptulose-7-phosphate:D-glyceraldehyde-3-phosphate glyceronetransferase (EC 2.2.1.2), encoded by CNBDFB_00860 or CNBDFB_15015.
- deoxyribose-5-phosphate <=> Acetaldehyde + Glyceraldehyde3-phosphate in the cytosol. 2-deoxy-D-ribose-5-phosphate acetaldehyde-lyase (D-glyceraldehyde-3-phosphate-forming) (EC 4.1.2.4), encoded by CNBDFB_00200 or CNBDFB_06485 or CNBDFB_06490 or CNBDFB_06920.
- Glyceraldehyde3-phosphate + Sedoheptulose7-phosphate <=> ribose-5-phosphate + D-Xylulose5-phosphate in the cytosol. Sedoheptulose-7-phosphate:D-glyceraldehyde-3-phosphate glycolaldehyde transferase (EC 2.2.1.1), encoded by CNBDFB_00195 or CNBDFB_00865 or CNBDFB_00870 or CNBDFB_06115 or CNBDFB_15245 or CNBDFB_15275 or CNBDFB_15280 or CNBDFB_15590 or CNBDFB_15595 or CNBDFB_00190 or CNBDFB_00870 or CNBDFB_06120 or CNBDFB_15240 or CNBDFB_15275 or CNBDFB_15590 or CNBDFB_16170 or CNBDFB_00195 or CNBDFB_00865 or CNBDFB_06115 or CNBDFB_15245 or CNBDFB_15280 or CNBDFB_15595 or CNBDFB_16175.
- ribose-5-phosphate <=> D-Ribulose5-phosphate in the cytosol. D-ribose-5-phosphate aldose-ketose-isomerase (EC 5.3.1.6), encoded by CNBDFB_15530 or CNBDFB_15660.
- D-Ribulose5-phosphate <=> D-Xylulose5-phosphate in the cytosol. D-Ribulose-5-phosphate 3-epimerase (EC 5.1.3.1), encoded by CNBDFB_13420.
- ATP + ribose-5-phosphate <=> AMP + H+ + PRPP in the cytosol. ATP:D-ribose-5-phosphate diphosphotransferase (EC 2.7.6.1), encoded by CNBDFB_00675 or CNBDFB_06965.
- Ribose 1-phosphate <=> ribose-5-phosphate in the cytosol. D-Ribose 1,5-phosphomutase (EC 5.4.2.2, 5.4.2.7), encoded by CNBDFB_06930.
- ATP + D-Ribose => ADP + H+ + ribose-5-phosphate in the cytosol. ATP:D-ribose 5-phosphotransferase (EC 2.7.1.15), encoded by CNBDFB_04465 or CNBDFB_12160 or CNBDFB_13985 or CNBDFB_15775 or CNBDFB_15850 or CNBDFB_16140 or CNBDFB_16270.
- H2O + 6-phospho-D-glucono-1-5-lactone => H+ + 6-Phospho-D-gluconate in the cytosol. 6-Phospho-D-glucono-1,5-lactone lactonohydrolase (EC 3.1.1.31), encoded by CNBDFB_07800.
- NADP + 6-Phospho-D-gluconate => NADPH + CO2 + D-Ribulose5-phosphate in the cytosol. 6-Phospho-D-gluconate:NADP+ 2-oxidoreductase (decarboxylating) (EC 1.1.1.351, 1.1.1.44), encoded by CNBDFB_07805.
- deoxyribose-1-phosphate <=> deoxyribose-5-phosphate in the cytosol. 2-Deoxy-D-ribose 1-phosphate 1,5-phosphomutase (EC 5.4.2.7), encoded by CNBDFB_06930.
- ADP + H+ + deoxyribose-5-phosphate <=> ATP + Thyminose in the cytosol. Deoxyribokinase (EC 2.7.1.15), encoded by CNBDFB_04465 or CNBDFB_12160 or CNBDFB_13985 or CNBDFB_15775 or CNBDFB_15850 or CNBDFB_16140 or CNBDFB_16270.

Genes: CNBDFB_01395, CNBDFB_06515, CNBDFB_15530, CNBDFB_15660, CNBDFB_04465, CNBDFB_12160, CNBDFB_13985, CNBDFB_15775, CNBDFB_15850, CNBDFB_16140, CNBDFB_16270, CNBDFB_13420, CNBDFB_07800, CNBDFB_00860, CNBDFB_15015, CNBDFB_06930, CNBDFB_00200, CNBDFB_06485, CNBDFB_06490, CNBDFB_06920, CNBDFB_00675, CNBDFB_06965, CNBDFB_07805, CNBDFB_00195, CNBDFB_00865, CNBDFB_00870, CNBDFB_06115, CNBDFB_15245, CNBDFB_15275, CNBDFB_15280, CNBDFB_15590, CNBDFB_15595, CNBDFB_00190, CNBDFB_06120, CNBDFB_15240, CNBDFB_16170, CNBDFB_16175

Subsystem: Pentose phosphate pathway